One subsystem of CFT073 (PaulineGHG/aucomana), a genome-scale metabolic model of an organism or community that the file does not name: 3 reactions and 1 gene.

reaction | equation | compartment | EC | gene rule | PMID
RXN-14903 | an electron-transfer quinone + L-proline → an electron-transfer quinol + H+ + (S)-1-pyrroline-5-carboxylate | cytosol | - | c1151 | -
L-glutamate 5-semialdehyde dehydratase (spontaneous) | H+ + H2O + (S)-1-pyrroline-5-carboxylate ⇌ L-glutamate-5-semialdehyde | cytosol | - | - | -
L-Glutamate 5-semialdehyde:NAD+ oxidoreductase | L-glutamate-5-semialdehyde + H2O + NAD+ → L-glutamate + NADH + 2 H+ | cytosol | - | c1151 | -

Subsystem: L-proline degradation I